# Cardiolipin Biosynthesis CL(20:4(5Z,8Z,11Z,14Z)/14:0/20:4(5Z,8Z,11Z,14Z)/22:6(4Z,7Z,10Z,13Z,16Z,19Z)) (SMP0229298)

Organism: Homo sapiens
Category: Metabolite Pathway / Metabolic

## Description
Cardiolipin (CL) is an important component of the inner mitochondrial membrane where it constitutes about 20% of the total lipid composition. It is essential for the optimal function of numerous enzymes that are involved in mitochondrial energy metabolism (Wikipedia). Cardiolipin biosynthesis occurs mainly in the mitochondria, but there also exists an alternative synthesis route for CDP-diacylglycerol that takes place in the endoplasmic reticulum. This second route may supplement this pathway. All membrane-localized enzymes are coloured dark green in the image. First, dihydroxyacetone phosphate (or glycerone phosphate) from glycolysis is used by the cytosolic enzyme glycerol-3-phosphate dehydrogenase [NAD(+)] to synthesize sn-glycerol 3-phosphate. Second, the mitochondrial outer membrane enzyme glycerol-3-phosphate acyltransferase esterifies an acyl-group to the sn-1 position of sn-glycerol 3-phosphate to form 1-acyl-sn-glycerol 3-phosphate (lysophosphatidic acid or LPA). Third, the enzyme 1-acyl-sn-glycerol-3-phosphate acyltransferase converts LPA into phosphatidic acid (PA or 1,2-diacyl-sn-glycerol 3-phosphate) by esterifying an acyl-group to the sn-2 position of the glycerol backbone. PA is then transferred to the inner mitochondrial membrane to continue cardiolipin synthesis. Fourth, magnesium-dependent phosphatidate cytidylyltransferase catalyzes the conversion of PA into CDP-diacylglycerol. Fifth, CDP-diacylglycerol--glycerol-3-phosphate 3-phosphatidyltransferase synthesizes phosphatidylglycerophosphate (PGP). Sixth, phosphatidylglycerophosphatase and protein-tyrosine phosphatase dephosphorylates PGP to form phosphatidylglycerol (PG). Last, cardiolipin synthase catalyzes the synthesis of cardiolipin by transferring a phosphatidyl group from a second CDP-diacylglycerol to PG. It requires a divalent metal cation cofactor.

## Proteins
Glycerol-3-phosphate dehydrogenase [NAD(+)], cytoplasmic (GPD1, P21695); 1-Acyl-sn-glycerol-3-phosphate acyltransferase epsilon (AGPAT5, Q9NUQ2); Phosphatidate cytidylyltransferase 2 (CDS2, O95674); CDP-diacylglycerol--glycerol-3-phosphate 3-phosphatidyltransferase, mitochondrial (PGS1, Q32NB8); Phosphatidylglycerophosphatase and protein-tyrosine phosphatase 1 (PTPMT1, Q8WUK0); Cardiolipin synthase (CRLS1, Q9UJA2); Glycerol-3-phosphate acyltransferase

## Genes in the diagram
GPAM

## Metabolites
Arachidonyl-CoA; CDP-DG(20:4(5Z,8Z,11Z,14Z)/22:6(4Z,7Z,10Z,13Z,16Z,19Z)); Coenzyme A; Cytidine monophosphate; Cytidine triphosphate; Dihydroxyacetone phosphate; Glycerol 3-phosphate; Hydrogen Ion; LysoPA(20:4(5Z,8Z,11Z,14Z)/0:0); NAD; NADH; PA(20:4(5Z,8Z,11Z,14Z)/14:0); PG(16:0/16:0); Phosphate; Pyrophosphate; Tetradecanoyl-CoA ; Water

## Reactions among these elements
1. Dihydroxyacetone phosphate + NADH => Glycerol 3-phosphate + NAD; catalyst: Glycerol-3-phosphate dehydrogenase [NAD(+)], cytoplasmic (GPD1)
2. Arachidonyl-CoA + Glycerol 3-phosphate => Coenzyme A + LysoPA(20:4(5Z,8Z,11Z,14Z)/0:0); catalyst: Glycerol-3-phosphate acyltransferase (GPAM)

## References
PMID 16678169, PMID 21173190, PMID 22409430, PMID 18238778, PMID 24549054, PMID 7772607, PMID 14702039, PMID 17974005